Transport in Ruminococcus sp. CAG:330
Subsystem of 1262954.0 (lanl/friendlyNets), a genome-scale metabolic model of Ruminococcus sp. CAG:330. It holds 65 reactions and 41 genes.
The model file names no subsystems; reactions are grouped by the subsystem or pathway that their identifiers have in BiGG, VMH, KEGG or MetaCyc, so a group may be only a fragment of its pathway.

1. Lead (Pb+2) ABC transporter
   Pb [cytosol] + H2O [cytosol] + ATP [cytosol] -> Pb [extracellular space] + ADP [cytosol] + Phosphate [cytosol] + H+ [cytosol]
   Genes: CDE12973.1 or CDE11740.1 or CDE11607.1 or CDE13555.1

2. salicin transport via PEP:Pyr PTS
   Phosphoenolpyruvate [cytosol] + Salicin [extracellular space] <-> Salicin-6P [cytosol] + Pyruvate [cytosol]
   Genes: CDE13060.1

3. D-glucosamine transport via PEP:Pyr PTS
   GLUM [extracellular space] + Phosphoenolpyruvate [cytosol] <-> D-Glucosamine phosphate [cytosol] + Pyruvate [cytosol]
   Genes: CDE13060.1

4. D-fructose transport via PEP:Pyr PTS
   D-Fructose [extracellular space] + Phosphoenolpyruvate [cytosol] <-> D-fructose-1-phosphate [cytosol] + Pyruvate [cytosol]
   Genes: CDE13440.1 or CDE13440.1 or CDE13440.1 or CDE13060.1

5. mannitol transport via PEP:Pyr PTS
   D-Mannitol [extracellular space] + Phosphoenolpyruvate [cytosol] <-> D-mannitol-1-phosphate [cytosol] + Pyruvate [cytosol]
   Genes: CDE13060.1

6. maltose transport via PEP:Pyr PTS
   Maltose [extracellular space] + Phosphoenolpyruvate [cytosol] <-> maltose-6-phosphate [cytosol] + Pyruvate [cytosol]
   Genes: CDE13060.1

7. sucrose transport via PEP:Pyr PTS
   Sucrose [extracellular space] + Phosphoenolpyruvate [cytosol] <-> 6-Phosphosucrose [cytosol] + Pyruvate [cytosol]
   Genes: CDE12066.1 or CDE12066.1 or CDE13060.1

8. Galactitol transport via PEP:Pyr PTS
   Dulcose [extracellular space] + Phosphoenolpyruvate [cytosol] <-> Galactitol 1-phosphate [cytosol] + Pyruvate [cytosol]
   Genes: CDE13060.1

9. N-Acetyl-D-glucosamine transport via PEP:Pyr PTS
   N-Acetyl-D-glucosamine [extracellular space] + Phosphoenolpyruvate [cytosol] <-> N-Acetyl-D-glucosamine 6-phosphate [cytosol] + Pyruvate [cytosol]
   Genes: CDE13060.1

10. arbutin transport via PEP:Pyr PTS
   Ursin [extracellular space] + Phosphoenolpyruvate [cytosol] <-> Arbutin-6P [cytosol] + Pyruvate [cytosol]
   Genes: CDE13060.1

11. D-sorbitol transport via PEP:Pyr PTS (periplasm)
   Sorbitol [extracellular space] + Phosphoenolpyruvate [cytosol] <-> Sorbitol 6-phosphate [cytosol] + Pyruvate [cytosol]
   Genes: CDE13060.1

12. D-mannose transport via PEP:Pyr PTS
   D-Mannose [extracellular space] + Phosphoenolpyruvate [cytosol] <-> D-mannose-6-phosphate [cytosol] + Pyruvate [cytosol]
   Genes: CDE13060.1

13. D-glucose transport via PEP:Pyr PTS
   D-Glucose [extracellular space] + Phosphoenolpyruvate [cytosol] <-> D-glucose-6-phosphate [cytosol] + Pyruvate [cytosol]
   Genes: CDE13063.1 or CDE12063.1 or CDE12063.1 or CDE12063.1 or (CDE13060.1 and CDE12063.1) or CDE13062.1

14. trehalose transport via PEP:Pyr PTS
   TRHL [extracellular space] + Phosphoenolpyruvate [cytosol] <-> Trehalose 6-phosphate [cytosol] + Pyruvate [cytosol]
   Genes: CDE13060.1

15. Na+/Proline-L symporter
   L-Proline [extracellular space] + Na+ [extracellular space] <-> L-Proline [cytosol] + Na+ [cytosol]
   Genes: CDE11954.1 or CDE12523.1

16. Cadmium-translocating P-type ATPase, EC 3.6.3.3, 3.6.3.46, 3.A.3.-.-
   Cd2+ [cytosol] + H2O [cytosol] + ATP [cytosol] -> Cd2+ [extracellular space] + ADP [cytosol] + Phosphate [cytosol] + H+ [cytosol]
   Genes: CDE12973.1 or CDE11740.1 or CDE11607.1 or CDE13555.1

17. Cob(1)alamin transport via ABC system (periplasm), EC 3.6.3.33
   Cbl [extracellular space] + H2O [cytosol] + ATP [cytosol] -> Cbl [cytosol] + ADP [cytosol] + Phosphate [cytosol] + H+ [cytosol]
   Genes: CDE13594.1 or CDE13592.1 or CDE13593.1

18. Ammonia transport via diffusion
   NH3 [extracellular space] <-> NH3 [cytosol]
   Genes: CDE12520.1 or CDE12844.1

19. phosphate-transporting ATPase, EC 3.6.3.27, 3.A.1.7.-, 7.3.2.1
   Phosphate [extracellular space] + H2O [cytosol] + ATP [cytosol] -> ADP [cytosol] + 2 Phosphate [cytosol] + H+ [cytosol]
   Genes: CDE12703.1 or CDE11601.1 or CDE13049.1 or CDE12702.1 or CDE12701.1 or CDE12700.1

20. zinc transport via ABC system, EC 3.A.1.15.-, 7.2.2.s
   Zn2+ [extracellular space] + H2O [cytosol] + ATP [cytosol] -> Zn2+ [cytosol] + ADP [cytosol] + Phosphate [cytosol] + H+ [cytosol]
   Genes: CDE12039.1 or CDE12038.1

21. melibiose transport in via symport
   H+ [extracellular space] + Melibiose [extracellular space] <-> Melibiose [cytosol] + H+ [cytosol]
   Genes: CDE13420.1

22. Xanthine ion-coupled transport, EC 2.A.40.-.-
   XAN [extracellular space] + H+ [extracellular space] <-> XAN [cytosol] + H+ [cytosol]
   Genes: CDE11618.1

23. iron (II) transport via diffusion (extracellular to periplasm)
   Fe2+ [cytosol] <-> Fe2+ [extracellular space]
   Genes: CDE11424.1

24. Maltose-ABC transport, EC 3.6.3.18, 3.6.3.19, 3.A.1.1.-
   H2O [cytosol] + ATP [cytosol] + Maltose [extracellular space] -> ADP [cytosol] + Phosphate [cytosol] + H+ [cytosol] + Maltose [cytosol]
   Genes: CDE11829.1 or CDE12482.1 or CDE12481.1 or CDE11830.1

25. sulfate-transporting ATPase, EC 3.6.3.25
   Sulfate [extracellular space] + H2O [cytosol] + ATP [cytosol] -> ADP [cytosol] + Phosphate [cytosol] + Sulfate [cytosol] + H+ [cytosol]
   Genes: CDE13487.1 and CDE13488.1 and CDE13489.1 and CDE13486.1

26. Proton sodium antiport
   H+ [cytosol] + Na+ [extracellular space] <-> H+ [extracellular space] + Na+ [cytosol]
   Genes: CDE11439.1

27. cobalt (Co+2) transport via diffusion (extracellular to periplasm)
   Co2+ [cytosol] <-> Co2+ [extracellular space]
   Genes: CDE12501.1

28. Nitrate reductase (Ubiquinol-8) (periplasm), EC 1.7.99.4
   Nitrate [cytosol] + 2 H+ [cytosol] + Ubiquinol-8 [cytosol] -> Nitrite [cytosol] + H2O [cytosol] + 2 H+ [extracellular space] + Ubiquinone-8 [cytosol]
   Genes: CDE13580.1

29. Nitrate reductase cytochrome-c type (2 protons translocated)
   Cytochrome-C-red [cytosol] + 3 H+ [extracellular space] + Nitrate [cytosol] <-> Cytochrome-C-ox [cytosol] + H2O [cytosol] + Nitrite [cytosol]
   Genes: CDE13580.1

30. Mercury (Hg+2) ABC transporter (periplasm)
   Hg2+ [cytosol] + H2O [cytosol] + ATP [cytosol] -> Hg2+ [extracellular space] + ADP [cytosol] + Phosphate [cytosol] + H+ [cytosol]
   Genes: CDE12973.1 or CDE11740.1 or CDE11607.1 or CDE13555.1

31. phosphate transport in/out via three Na+ symporter, EC 2.A.58.-.-
   Phosphate [extracellular space] + 3 Na+ [extracellular space] <-> Phosphate [cytosol] + 3 Na+ [cytosol]
   Genes: CDE12363.1

32. thiosulfate transport via ABC system, EC 3.6.3.25, 7.3.2.d
   H2S2O3 [extracellular space] + H2O [cytosol] + ATP [cytosol] -> ADP [cytosol] + Phosphate [cytosol] + H+ [cytosol] + H2S2O3 [cytosol]
   Genes: CDE13489.1 or CDE13486.1

33. Biotin ABC transporter
   BIOT [extracellular space] + H2O [cytosol] + ATP [cytosol] -> ADP [cytosol] + Phosphate [cytosol] + H+ [cytosol] + BIOT [cytosol]
   Genes: CDE13249.1

34. Vitamin ABC transport
   Vitamin B12 [extracellular space] + H2O [cytosol] + ATP [cytosol] -> Vitamin B12 [cytosol] + ADP [cytosol] + Phosphate [cytosol] + H+ [cytosol]
   Genes: CDE13594.1 or CDE13592.1 or CDE13593.1

35. Adenosylcobalamin transport via ABC system (periplasm), EC 3.6.3.33
   Calomide [extracellular space] + H2O [cytosol] + ATP [cytosol] -> ADP [cytosol] + Phosphate [cytosol] + H+ [cytosol] + Calomide [cytosol]
   Genes: CDE13592.1 or CDE13593.1 or CDE13594.1

36. H2Ot5
   H2O [cytosol] -> H2O [extracellular space]

37. ATP phosphohydrolase (ferric-ion-transporting), EC 3.6.3.30, 7.2.2.e
   fe3 [extracellular space] + H2O [cytosol] + ATP [cytosol] -> fe3 [cytosol] + ADP [cytosol] + Phosphate [cytosol] + H+ [cytosol]

38. O2 transport via diffusion
   O2 [extracellular space] <-> O2 [cytosol]

39. CO2 transporter via diffusion
   CO2 [extracellular space] <-> CO2 [cytosol]

40. calcium transport in/out via proton antiporter, EC 2.A.19.-.-
   Ca2+ [extracellular space] + H+ [cytosol] -> Ca2+ [cytosol] + H+ [extracellular space]

41. oligopeptide-transporting ATPase, EC 3.6.3.23, 3.A.1.5.-
   H2O [cytosol] + ATP [cytosol] + Gly-Met [extracellular space] -> ADP [cytosol] + Phosphate [cytosol] + H+ [cytosol] + Gly-Met [cytosol]

42. Transport of 7,8-diaminononanoate, extracellular
   7-8-Diaminononanoate [cytosol] + H+ [cytosol] -> H+ [extracellular space] + 7-8-Diaminononanoate [extracellular space]

43. S-adenosylmethionine permease SAM3
   S-Adenosyl-L-methionine [extracellular space] + H+ [extracellular space] -> S-Adenosyl-L-methionine [cytosol] + H+ [cytosol]

44. Dephospho-CoA transporter
   2 H+ [extracellular space] + Dephospho-CoA [extracellular space] -> 2 H+ [cytosol] + Dephospho-CoA [cytosol]

45. dTMP transport in/out via proton symport
   H+ [extracellular space] + dTMP [extracellular space] -> H+ [cytosol] + dTMP [cytosol]

46. Heme transport via ABC system
   H2O [cytosol] + ATP [cytosol] + Heme [extracellular space] -> ADP [cytosol] + Phosphate [cytosol] + Heme [cytosol] + H+ [cytosol]

47. Thiamine transporter
   H+ [extracellular space] + Thiamin [extracellular space] -> H+ [cytosol] + Thiamin [cytosol]

48. L-lysine transport in via proton symport (periplasm)
   L-Lysine [extracellular space] + H+ [extracellular space] -> L-Lysine [cytosol] + H+ [cytosol]

49. oligopeptide-transporting ATPase, EC 3.6.3.23, 3.A.1.5.-
   H2O [cytosol] + ATP [cytosol] + Ala-Leu [extracellular space] -> ADP [cytosol] + Phosphate [cytosol] + H+ [cytosol] + Ala-Leu [cytosol]

50. Transport of 8-amino-7-oxononanoate, extracellular
   H+ [extracellular space] + 8-Amino-7-oxononanoate [extracellular space] -> H+ [cytosol] + 8-Amino-7-oxononanoate [cytosol]

51. potassium transport out via proton antiport, EC 2.A.37.-.-
   H+ [cytosol] + K+ [extracellular space] -> H+ [extracellular space] + K+ [cytosol]

52. ABC-type manganese permease complex, EC 3.6.3.35, 3.A.1.15.-, 7.2.2.c
   H2O [cytosol] + ATP [cytosol] + Mn2+ [extracellular space] -> ADP [cytosol] + Phosphate [cytosol] + Mn2+ [cytosol] + H+ [cytosol]

53. folate transport via proton simport
   H+ [extracellular space] + Folate [extracellular space] -> H+ [cytosol] + Folate [cytosol]

54. 1,2 diacylglycerol transport via flipping (periplasm to cytoplasm, n-C18:0)
   1,2-Diacyl-sn-glycerol dioctadecanoyl [extracellular space] -> 1,2-Diacyl-sn-glycerol dioctadecanoyl [cytosol]

55. ATP phosphohydrolase (disaccharide-importing), EC 3.6.3.18
   H2O [cytosol] + ATP [cytosol] + Sucrose [extracellular space] -> ADP [cytosol] + Phosphate [cytosol] + H+ [cytosol] + Sucrose [cytosol]

56. Reduced glutathione via ABC system (periplasm), EC 7.4.2.i
   H2O [cytosol] + ATP [cytosol] + GSH [extracellular space] -> ADP [cytosol] + Phosphate [cytosol] + GSH [cytosol] + H+ [cytosol]

57. Chloride/proton antiport
   H+ [cytosol] + 2 Cl- [extracellular space] -> H+ [extracellular space] + 2 Cl- [cytosol]

58. TRANS-RXNBWI-115525
   H+ [cytosol] + fe3 [extracellular space] -> H+ [extracellular space] + fe3 [cytosol]

59. Copper transport via ABC system
   Cu2+ [extracellular space] + H2O [cytosol] + ATP [cytosol] -> Cu2+ [cytosol] + ADP [cytosol] + Phosphate [cytosol] + H+ [cytosol]
   Genes: CDE12973.1 or CDE11740.1 or CDE11607.1 or CDE13555.1

60. Copper-transporting ATPase, EC 3.6.3.-, 3.6.3.4, 3.A.3.-.-
   H2O [cytosol] + ATP [cytosol] + Cu2+ [cytosol] -> ADP [cytosol] + Phosphate [cytosol] + Cu2+ [extracellular space] + H+ [cytosol]
   Genes: CDE12973.1 or CDE11740.1 or CDE11607.1 or CDE13555.1

61. magnesium transport in/out via permease (no H+), EC 1.A.35.-.-
   Mg [cytosol] <-> Mg [extracellular space]
   Genes: CDE12501.1

62. Mg2+-importing ATPase, EC 3.6.3.2, 7.2.2.m
   H2O [cytosol] + ATP [cytosol] + Mg [extracellular space] -> ADP [cytosol] + Phosphate [cytosol] + H+ [cytosol] + Mg [cytosol]

63. magnesium (Mg+2) transport in/out via proton antiport (periplasm)
   2 H+ [cytosol] + Mg [extracellular space] -> 2 H+ [extracellular space] + Mg [cytosol]

64. cytochrome-aa oxidase (2 protons translocated)
   cytochrome-aa-red [cytosol] + 0.5 O2 [cytosol] + 4 H+ [cytosol] -> cytochrome-aa-ox [cytosol] + H2O [cytosol] + 2 H+ [extracellular space]

65. cytochrome-aa reductase (menaquinol: 2 protons)
   Menaquinol 8 [cytosol] + cytochrome-aa-ox [cytosol] -> 2 H+ [extracellular space] + Menaquinone 8 [cytosol] + cytochrome-aa-red [cytosol]

Genes: CDE12973.1, CDE11740.1, CDE11607.1, CDE13555.1, CDE13060.1, CDE11954.1, CDE12523.1, CDE13594.1, CDE13592.1, CDE13593.1, CDE13440.1, CDE12520.1, CDE12844.1, CDE12703.1, CDE11601.1, CDE13049.1, CDE12702.1, CDE12701.1, CDE12700.1, CDE12039.1, CDE12038.1, CDE12066.1, CDE13420.1, CDE11618.1, CDE11424.1, CDE11829.1, CDE12482.1, CDE12481.1, CDE11830.1, CDE13487.1, CDE13488.1, CDE13489.1, CDE13486.1, CDE11439.1, CDE12501.1, CDE13580.1, CDE13063.1, CDE12063.1, CDE13062.1, CDE12363.1, CDE13249.1